A KEGG organism pathway
Organism: Rickettsia prowazekii Chernikova (Prokaryotes > Bacteria > Alphaproteobacteria > Rickettsia)
Projected from a reference pathway through KEGG orthologs, so not all of it need apply to this organism.

Reaction sequence 1 (genes listed for only part of it)
1. Tetrahydrofolate <=> 5,10-Methylenetetrahydrofolate. 5,10-Methylenetetrahydrofolate + Glycine + H2O <=> Tetrahydrofolate + L-Serine (R00945, EC 2.1.2.1). Catalysed by glycine hydroxymethyltransferase: glyA (M9W_03595).
2. 5,10-Methylenetetrahydrofolate <=> 5,10-Methenyltetrahydrofolate. 5,10-Methylenetetrahydrofolate + NADP+ <=> 5,10-Methenyltetrahydrofolate + NADPH (R01220, EC 1.5.1.5). Catalysed by methylenetetrahydrofolate dehydrogenase (NADP+) / methenyltetrahydrofolate cyclohydrolase: M9W_02480.
3. 5,10-Methenyltetrahydrofolate <=> 10-Formyltetrahydrofolate. 5,10-Methenyltetrahydrofolate + H2O <=> 10-Formyltetrahydrofolate + H+ (R01655, EC 3.5.4.9). Catalysed by methylenetetrahydrofolate dehydrogenase (NADP+) / methenyltetrahydrofolate cyclohydrolase: M9W_02480.
4. 10-Formyltetrahydrofolate <=> Tetrahydrofolate. Reaction R00943. No gene is listed for this step.

Further reactions
  5,10-Methylenetetrahydrofolate <=> Tetrahydrofolate. 5,10-Methylenetetrahydrofolate + dUMP + NADPH + H+ <=> Tetrahydrofolate + dTMP + NADP+ (R06613, EC 2.1.1.148). Catalysed by thymidylate synthase (FAD): thyX (M9W_01465).
  Folinic acid => 5,10-Methenyltetrahydrofolate. ATP + Folinic acid + H+ <=> ADP + Orthophosphate + 5,10-Methenyltetrahydrofolate (R02301, EC 6.3.3.2). Catalysed by 5-formyltetrahydrofolate cyclo-ligase: M9W_02240.
  10-Formyltetrahydrofolate => Tetrahydrofolate. L-Methionyl-tRNA + 10-Formyltetrahydrofolate <=> Tetrahydrofolate + N-Formylmethionyl-tRNA (R03940, EC 2.1.2.9). Catalysed by methionyl-tRNA formyltransferase: fmt (M9W_01030).

The pathway described above: One carbon pool by folate - Rickettsia prowazekii Chernikova
KEGG pathway rpw00670
Class: Metabolism > Metabolism of cofactors and vitamins
